Cardiolipin Biosynthesis CL(10:0/14:0/14:0/21:0) (SMP0599293)

Organism: Rattus norvegicus
Category: Metabolite Pathway / Metabolic
Propagated by homology from SMP0177432

Description:
Cardiolipin (CL) is an important component of the inner mitochondrial membrane where it constitutes about 20% of the total lipid composition. It is essential for the optimal function of numerous enzymes that are involved in mitochondrial energy metabolism (Wikipedia). Cardiolipin biosynthesis occurs mainly in the mitochondria, but there also exists an alternative synthesis route for CDP-diacylglycerol that takes place in the endoplasmic reticulum. This second route may supplement this pathway. All membrane-localized enzymes are coloured dark green in the image. First, dihydroxyacetone phosphate (or glycerone phosphate) from glycolysis is used by the cytosolic enzyme glycerol-3-phosphate dehydrogenase [NAD(+)] to synthesize sn-glycerol 3-phosphate. Second, the mitochondrial outer membrane enzyme glycerol-3-phosphate acyltransferase esterifies an acyl-group to the sn-1 position of sn-glycerol 3-phosphate to form 1-acyl-sn-glycerol 3-phosphate (lysophosphatidic acid or LPA). Third, the enzyme 1-acyl-sn-glycerol-3-phosphate acyltransferase converts LPA into phosphatidic acid (PA or 1,2-diacyl-sn-glycerol 3-phosphate) by esterifying an acyl-group to the sn-2 position of the glycerol backbone. PA is then transferred to the inner mitochondrial membrane to continue cardiolipin synthesis. Fourth, magnesium-dependent phosphatidate cytidylyltransferase catalyzes the conversion of PA into CDP-diacylglycerol. Fifth, CDP-diacylglycerol--glycerol-3-phosphate 3-phosphatidyltransferase synthesizes phosphatidylglycerophosphate (PGP). Sixth, phosphatidylglycerophosphatase and protein-tyrosine phosphatase dephosphorylates PGP to form phosphatidylglycerol (PG). Last, cardiolipin synthase catalyzes the synthesis of cardiolipin by transferring a phosphatidyl group from a second CDP-diacylglycerol to PG. It requires a divalent metal cation cofactor.

References:
PMID 15057822, PMID 22673903, PMID 15489334, PMID 15632090